# Degradation of aromatic compounds - Pieris rapae (cabbage white)
KEGG pathway prap01220
Organism: Pieris rapae (cabbage white) (Eukaryotes > Animals > Insects > Lepidoptera)
The steps and any description are KEGG's general ones. This genome's genes are matched to them by orthology.
Class: Pathway map

Microorganisms are known to be capable of degrading diverse chemical substances including man-made chemicals in the environment that are mostly aromatic compounds. This diagram illustrates combination patterns of reaction modules for biodegradation of aromatic compounds, consisting of three main types of ring dihydroxylation modules, followed by meta- or ortho-cleavage modules, together with an optional preprocessing module for converting methyl group to carboxyl group on the aromatic ring.

## Reactions
epsilon-Caprolactone => 6-Hydroxyhexanoic acid. epsilon-Caprolactone + H2O <=> 6-Hydroxyhexanoic acid (R03751, EC 3.1.1.17). Catalysed by gluconolactonase: 110997318, 110997342, 123689749.
6-Hydroxyhexanoic acid => Adipate semialdehyde. 6-Hydroxyhexanoic acid + NADP+ <=> Adipate semialdehyde + NADPH + H+ (R05231, EC 1.1.1.2). Catalysed by alcohol dehydrogenase (NADP+): 110993075, 110993101.
1-Hydroxymethylnaphthalene => 1-Naphthaldehyde. 1-Hydroxymethylnaphthalene + NAD+ <=> 1-Naphthaldehyde + NADH + H+ (R06917, EC 1.1.1.1). Catalysed by S-(hydroxymethyl)glutathione dehydrogenase / alcohol dehydrogenase: Fdh (111003443).
(2-Naphthyl)methanol => 2-Naphthaldehyde. (2-Naphthyl)methanol + NAD+ <=> 2-Naphthaldehyde + NADH + H+ (R06927, EC 1.1.1.1). Catalysed by S-(hydroxymethyl)glutathione dehydrogenase / alcohol dehydrogenase: Fdh.
